485.9947 (emmamglass/PATHGENN): Monoterpenoid biosynthesis
Organism: Neisseria gonorrhoeae
3 reactions and 1 gene.
The model file names no subsystems; reactions are grouped by the subsystem or pathway that their identifiers have in BiGG, VMH, KEGG or MetaCyc, so a group may be only a fragment of its pathway.

reaction | equation | compartment | EC | gene rule | PMID
rxn01786_c: (-)-Limonene,NADPH:oxygen oxidoreductase (6-hydroxylating) | Limonene + NADPH + O2 + H+ => (-)-trans-Carveol + H2O + NADP | cytosol | 1.14.13.48 | ag:AAC25032 | -
rxn19263_c: Carveol Dehydrogenase | NADP + (-)-trans-Carveol <=> Carvol + NADPH + H+ | cytosol | 1.1.1.243 | ag:AAC25032 | -
rxn01788_c: (-)-Limonene,NADPH:oxygen oxidoreductase (7-hydroxylating) | NADPH + O2 + H+ + Limonene => Perillyl alcohol + H2O + NADP | cytosol | 1.14.13.49 | ag:AAC25032 | -